Cardiolipin Biosynthesis CL(a-13:0/a-17:0/a-25:0/i-13:0) (SMP0044385, PW045289)

Organism: Homo sapiens
Category: Disease

Summary:
Cardiolipin (CL) is an important component of the inner mitochondrial membrane where it constitutes about 20% of the total lipid composition. It is essential for the optimal function of numerous enzymes that are involved in mitochondrial energy metabolism. (Wikipedia) Cardiolipin biosynthesis occurs mainly in the mitochondria, but there also exists an alternative synthesis route for CDP-diacylglycerol that takes place in the endoplasmic reticulum. This second route may supplement this pathway. All membrane-localized enzymes are coloured dark green in the image. First, dihydroxyacetone phosphate (or glycerone phosphate) from glycolysis is used by the cytosolic enzyme glycerol-3-phosphate dehydrogenase [NAD(+)] to synthesize sn-glycerol 3-phosphate. Second, the mitochondrial outer membrane enzyme glycerol-3-phosphate acyltransferase esterifies an acyl-group to the sn-1 position of sn-glycerol 3-phosphate to form 1-acyl-sn-glycerol 3-phosphate (lysophosphatidic acid or LPA). Third, the enzyme 1-acyl-sn-glycerol-3-phosphate acyltransferase converts LPA into phosphatidic acid (PA or 1,2-diacyl-sn-glycerol 3-phosphate) by esterifying an acyl-group to the sn-2 position of the glycerol backbone. PA is then transferred to the inner mitochondrial membrane to continue cardiolipin synthesis. Fourth, magnesium-dependent phosphatidate cytidylyltransferase catalyzes the conversion of PA into CDP-diacylglycerol. Fifth, CDP-diacylglycerol--glycerol-3-phosphate 3-phosphatidyltransferase synthesizes phosphatidylglycerophosphate (PGP). Sixth, phosphatidylglycerophosphatase and protein-tyrosine phosphatase dephosphorylates PGP to form phosphatidylglycerol (PG). Last, cardiolipin synthase catalyzes the synthesis of cardiolipin by transferring a phosphatidyl group from a second CDP-diacylglycerol to PG. It requires a divalent metal cation cofactor. Newly synthesized cardiolipins undergo remodeling, a process carried out by the enzyme tafazzin. A mutated tafazzin gene disrupts this post-synthetic remodeling and causes Barth syndrome (BTHS), an X-linked human disease (PMID: 16973164). BTHS patients seem to lack acyl specificity and consequently, many potential cardiolipin species can exist (PMID: 16226238).

Proteins:
Phosphatidate cytidylyltransferase 2 (CDS2, O95674); Cardiolipin synthase (CRLS1, Q9UJA2); CDP-diacylglycerol--glycerol-3-phosphate 3-phosphatidyltransferase, mitochondrial (PGS1, Q32NB8); Glycerol-3-phosphate acyltransferase 1, mitochondrial (GPAM, Q9HCL2); Glycerol-3-phosphate dehydrogenase [NAD(+)], cytoplasmic (GPD1, P21695); Phosphatidylglycerophosphatase and protein-tyrosine phosphatase 1 (PTPMT1, Q8WUK0); 1-acyl-sn-glycerol-3-phosphate acyltransferase epsilon (AGPAT5, Q9NUQ2)

Metabolites:
Anteisoheptadecanoyl-CoA; Anteisotridecanoyl-CoA; CDP-DG(a-13:0/a-17:0); CDP-DG(a-25:0/i-13:0); CL(a-13:0/a-17:0/a-25:0/i-13:0); Coenzyme A; Cytidine monophosphate; Cytidine triphosphate; Dihydroxyacetone phosphate; Glycerol 3-phosphate; Hydrogen Ion; LPA(a-13:0/0:0); NAD; NADH; PA(a-13:0/a-17:0); PG(a-13:0/a-17:0); PGP(a-13:0/a-17:0); Phosphate; Pyrophosphate; Water

Reactions and transport:
1. NADH + Dihydroxyacetone phosphate + Hydrogen Ion => NAD + Glycerol 3-phosphate; enzyme: Glycerol-3-phosphate dehydrogenase [NAD(+)], cytoplasmic (GPD1)
2. Anteisotridecanoyl-CoA + Glycerol 3-phosphate => Coenzyme A + LPA(a-13:0/0:0); enzyme: Glycerol-3-phosphate acyltransferase 1, mitochondrial (GPAM)
3. Anteisoheptadecanoyl-CoA + LPA(a-13:0/0:0) => Coenzyme A + PA(a-13:0/a-17:0); enzyme: 1-acyl-sn-glycerol-3-phosphate acyltransferase epsilon (AGPAT5)
4. Cytidine triphosphate + PA(a-13:0/a-17:0) => CDP-DG(a-13:0/a-17:0) + Pyrophosphate; enzyme: Phosphatidate cytidylyltransferase 2 (CDS2); EC 2.7.7.41
5. CDP-DG(a-13:0/a-17:0) + Glycerol 3-phosphate => Cytidine monophosphate + PGP(a-13:0/a-17:0); enzyme: CDP-diacylglycerol--glycerol-3-phosphate 3-phosphatidyltransferase, mitochondrial (PGS1); EC 2.7.8.5
6. Water + PGP(a-13:0/a-17:0) => PG(a-13:0/a-17:0) + Phosphate; enzyme: Phosphatidylglycerophosphatase and protein-tyrosine phosphatase 1 (PTPMT1)
7. CDP-DG(a-25:0/i-13:0) + PG(a-13:0/a-17:0) => Cytidine monophosphate + CL(a-13:0/a-17:0/a-25:0/i-13:0); enzyme: Cardiolipin synthase (CRLS1)

Linked pathways:
Glycolysis via Dihydroxyacetone phosphate

References:
PMID 16678169, PMID 21173190, PMID 22409430, PMID 18238778, PMID 16460752, PMID 24549054, PMID 7772607, PMID 14702039, PMID 17974005